filtered-Reactions.tbl (DriesClose/Validation-PaRMMoSaHN): L-serine degradation
Organism: an organism or community that the file does not name
3 reactions and 2 genes.

reaction | equation | compartment | EC | gene rule | PMID
L-serine ammonia-lyase | L-Serine => Pyruvate + NH3 | cytosol | 4.3.1.19, 4.2.1.16 | MAHDIM_04865 and MAHDIM_04870 | -
L-Serine hydro-lyase (deaminating) | L-Serine <=> H2O + Dehydroalanine | cytosol | 4.3.1.17, 4.2.1.13 | MAHDIM_04865 and MAHDIM_04870 | -
2-Aminoacrylate aminohydrolase | H2O + Dehydroalanine => Pyruvate + NH3 | cytosol | 4.3.1.17, 4.2.1.13 | MAHDIM_04865 and MAHDIM_04870 | -